m9-EX_glc_e:7.44-controlContext_Model (extrevaro/e-merlin): TCA cycle
Organism: Pseudomonas putida KT2440
5 reactions and 6 genes.
The model file names no subsystems; reactions are grouped by the subsystem or pathway that their identifiers have in BiGG, VMH, KEGG or MetaCyc, so a group may be only a fragment of its pathway.

1. Pyruvate carboxylase, EC 6.4.1.1
   ATP C10H12N5O13P3 + Bicarbonate + Pyruvate => ADP C10H12N5O10P2 + H+ + Oxaloacetate + Phosphate  (cytosol)
   Genes: PP_5346 and PP_5347

2. Pyruvate dehydrogenase (dihydrolipoamide dehydrogenase) reversible, EC 1.8.1, 1.8.1.4
   Dihydrolipoamide C8H17NOS2 + NAD+ <=> H+ + Lipoamide C8H15NOS2 + NADH  (cytosol)
   Genes: PP_4187 or PP_5366

3. Oxoglutarate dehydrogenase (lipoamide), EC 1.2.4.2
   2-Oxoglutarate + H+ + Lipoamide C8H15NOS2 <=> CO2 + S Succinyldihydrolipoamide C12H20NO4S2  (cytosol)
   Genes: PP_4189

4. Oxoglutarate dehydrogenase (dihydrolipoamide S-succinyltransferase), EC 2.3.1.61
   CoA + S Succinyldihydrolipoamide C12H20NO4S2 => Dihydrolipoamide C8H17NOS2 + Succinyl-CoA  (cytosol)
   Genes: PP_4188

5. Oxoglutarate dehydrogenase (dihydrolipoamide S-succinyltransferase), EC 2.3.1.61
   CoA + S Succinyldihydrolipoamide C12H20NO4S2 <=> Dihydrolipoamide C8H17NOS2 + Succinyl-CoA  (cytosol)
   Genes: PP_4188

Genes: PP_5346, PP_5347, PP_4187, PP_5366, PP_4188, PP_4189